Pentose phosphate pathway in Desulfurella acetivorans A63
Subsystem of KBase model GCF_000517565.1, a genome-scale metabolic model of Desulfurella acetivorans A63. It holds 5 reactions and 6 genes.
The model file names no subsystems; reactions are grouped by the subsystem or pathway that their identifiers have in BiGG, VMH, KEGG or MetaCyc, so a group may be only a fragment of its pathway.

1. sedoheptulose-7-phosphate:D-glyceraldehyde-3-phosphate glyceronetransferase (rxn01333_c0), EC 2.2.1.2
   Glyceraldehyde3-phosphate + Sedoheptulose7-phosphate ⇌ D-fructose-6-phosphate + D-Erythrose4-phosphate  (cytosol)
   Genes: DESACE_RS04070

2. Sedoheptulose-7-phosphate:D-glyceraldehyde-3-phosphate glycolaldehyde transferase (rxn01200_c0), EC 2.2.1.1
   Glyceraldehyde3-phosphate + Sedoheptulose7-phosphate ⇌ ribose-5-phosphate + D-Xylulose5-phosphate  (cytosol)
   Genes: DESACE_RS00050 or DESACE_RS00045

3. D-ribose-5-phosphate aldose-ketose-isomerase (rxn00777_c0), EC 5.3.1.6
   ribose-5-phosphate ⇌ D-Ribulose5-phosphate  (cytosol)
   Genes: DESACE_RS02855

4. D-Ribulose-5-phosphate 3-epimerase (rxn01116_c0), EC 5.1.3.1
   D-Ribulose5-phosphate ⇌ D-Xylulose5-phosphate  (cytosol)
   Genes: DESACE_RS03600

5. ATP:D-ribose-5-phosphate diphosphotransferase (rxn00770_c0), EC 2.7.6.1
   ATP + ribose-5-phosphate ⇌ AMP + H+ + PRPP  (cytosol)
   Genes: DESACE_RS00490

Genes: DESACE_RS02855, DESACE_RS03600, DESACE_RS04070, DESACE_RS00490, DESACE_RS00050, DESACE_RS00045